Glutathione metabolism in Streptococcus suis SC070731
Subsystem of Path2Models BMID000000142208, a genome-scale metabolic model of Streptococcus suis SC070731. It holds 6 reactions and 6 genes.
The model assigns no subsystems; reactions are grouped by the KEGG pathway of their KEGG reaction, so a group may be only a fragment of its pathway. Arrows are two-way because the pipeline did not curate directions.

- CO(2) + D-ribulose 5-phosphate(2-) + NADPH <-> 6-phosphonatooxy-D-gluconate + NADP(+) in the intracellular. 6-phospho-D-gluconate:NADP+ 2-oxidoreductase (decarboxylating) (EC 1.1.1.-, 1.1.1.44), encoded by NJAUSS_1601. KEGG R01528.
- H(+) + 6-O-phosphono-D-glucono-1,5-lactone + NADPH <-> NADP(+) + beta-D-glucose 6-phosphate(2-) in the intracellular. D-glucose-6-phosphate:NADP+ 1-oxidoreductase (EC 1.1.1.49), encoded by NJAUSS_1097. KEGG R00835, R02736.
- CO(2) + 2-oxoglutarate + NADPH <-> NADP(+) + isocitrate(3-) in the intracellular. Isocitrate:NADP+ oxidoreductase (decarboxylating) (EC 1.1.1.42), encoded by NJAUSS_1112. KEGG R00267.
- H(+) + glutathione disulfide(2-) + NADPH <-> NADP(+) + 2 glutathione in the intracellular. glutathione:NADP+ oxidoreductase (EC 1.6.4.2, 1.8.1.7), encoded by NJAUSS_0482. KEGG R00115.
- hydrogen peroxide + 2 glutathione <-> glutathione disulfide(2-) + 2 H2O in the intracellular. glutathione:hydrogen-peroxide oxidoreductase (EC 1.11.1.9), encoded by NJAUSS_0707. KEGG R00274.
- H(+) + L-gamma-glutamyl-L-cysteinate(1-) + ADP + phosphate <-> ATP + L-cysteine zwitterion + L-glutamate in the intracellular. L-glutamate:L-cysteine gamma-ligase (ADP-forming) (EC 6.3.2.2), encoded by NJAUSS_1812. KEGG R00894.

Genes: NJAUSS_1601, NJAUSS_1097, NJAUSS_0707, NJAUSS_1112, NJAUSS_1812, NJAUSS_0482